Path2Models BMID000000142641: Fatty acid degradation
Organism: Bifidobacterium longum subsp. infantis (strain ATCC 15697 / DSM 20088 / JCM 1222 / NCTC 11817 / S12)
2 reactions and 5 genes.
The model assigns no subsystems; reactions are grouped by the KEGG pathway of their KEGG reaction, so a group may be only a fragment of its pathway. Arrows are two-way because the pipeline did not curate directions.

1. primary_alcohol:NAD+ oxidoreductase, EC 1.1.1.1, 1.1.1.71
   H(+) + NADH(2-) + aldehyde ⇌ NAD(+) + a primary alcohol  (intracellular)
   Genes: BLIJ_2313

2. Palmitate:CoA ligase (AMP-forming), EC 6.2.1.12, 6.2.1.3
   diphosphate(3-) + AMP + palmitoyl-CoA ⇌ palmitate + CoA + ATP  (intracellular)
   Genes: BLIJ_0436 or BLIJ_0611 or BLIJ_1078 or BLIJ_1635